Automatically generated from KEGG database (eljungqvist/eciGEL): genome-scale metabolic model of an organism or community that the file does not name
File eciGEL629.mat in the GitHub repository eljungqvist/eciGEL.

The model has 3109 reactions, 1946 metabolites and 630 genes. Metabolites by compartment: cytosol 1921, extracellular 25.

Subsystems (reactions, genes):
- Reactions with no subsystem: 845, 630
- Purine metabolism: 139, 39
- Fatty acid biosynthesis: 126, 14
- Pyrimidine metabolism: 114, 30
- Porphyrin and chlorophyll metabolism: 79, 29
- Cysteine and methionine metabolism: 65, 22
- Valine, leucine and isoleucine degradation: 61, 20
- Fatty acid elongation, Fatty acid degradation: 55, 6
- Exchange and demand reactions: 54, 0
- Arginine and proline metabolism: 44, 17
- Glyoxylate and dicarboxylate metabolism: 39, 25
- Biotin metabolism: 39, 11
- Folate biosynthesis: 37, 17
- Phenylalanine, tyrosine and tryptophan biosynthesis: 34, 18
- Propanoate metabolism: 31, 16
- Nicotinate and nicotinamide metabolism: 29, 16
- Amino sugar and nucleotide sugar metabolism: 29, 12
- Terpenoid backbone biosynthesis: 29, 10
- Histidine metabolism: 27, 13
- Butanoate metabolism: 24, 7
- Methane metabolism: 24, 12
- Thiamine metabolism: 24, 10
- Galactose metabolism: 24, 11
- Tyrosine metabolism: 24, 7
- Selenocompound metabolism: 24, 8
- Valine, leucine and isoleucine biosynthesis: 23, 8
- Fatty acid degradation: 22, 6
- Benzoate degradation: 21, 13
- Drug metabolism - other enzymes: 20, 8
- Starch and sucrose metabolism: 19, 9
- Geraniol degradation: 19, 8
- Lysine biosynthesis: 18, 9
- Sulfur metabolism: 17, 11
- Pantothenate and CoA biosynthesis: 16, 8
- Glycine, serine and threonine metabolism: 16, 12
- Pentose phosphate pathway: 16, 9
- Aminobenzoate degradation: 16, 8
- Chloroalkane and chloroalkene degradation: 15, 4
- Riboflavin metabolism: 14, 9
- Fructose and mannose metabolism: 14, 6
- Glycerophospholipid metabolism: 12, 5
- Pentose and glucuronate interconversions: 12, 7
- Phenylpropanoid biosynthesis: 12, 2
- Steroid hormone biosynthesis: 12, 1
- Polyketide sugar unit biosynthesis: 12, 6
- Naphthalene degradation: 12, 3
- Glucosinolate biosynthesis: 12, 1
- Arginine biosynthesis: 11, 6
- Valine, leucine and isoleucine biosynthesis, C5-Branched dibasic acid metabolism: 11, 4
- Ubiquinone and other terpenoid-quinone biosynthesis: 11, 7
- Toluene degradation: 11, 6
- Glutathione metabolism: 10, 6
- Glycolysis / Gluconeogenesis: 10, 5
- Valine, leucine and isoleucine degradation, Glyoxylate and dicarboxylate metabolism, Propanoate metabolism, Carbon fixation pathways in prokaryotes: 10, 7
- Inositol phosphate metabolism: 10, 5
- Lysine degradation: 10, 4
- Phenylalanine metabolism: 10, 6
- Peptidoglycan biosynthesis: 10, 5
- Nitrogen metabolism: 9, 5
- Pyruvate metabolism: 9, 5
- Fructose and mannose metabolism, Amino sugar and nucleotide sugar metabolism: 9, 4
- Pentose phosphate pathway, Purine metabolism: 9, 5
- Vitamin B6 metabolism: 9, 7
- Biosynthesis of secondary metabolites - other antibiotics: 9, 6
- Fatty acid degradation, Synthesis and degradation of ketone bodies, Valine, leucine and isoleucine degradation, Lysine degradation, Benzoate degradation, Tryptophan metabolism, Pyruvate metabolism, Glyoxylate and dicarboxylate metabolism, Propanoate metabolism, Butanoate metabolism, Carbon fixation pathways in prokaryotes, Terpenoid backbone biosynthesis: 8, 4
- Phenylalanine metabolism, Benzoate degradation: 8, 4
- Glycerolipid metabolism: 8, 5
- beta-Alanine metabolism, Propanoate metabolism: 8, 3
- Glycine, serine and threonine metabolism, Glyoxylate and dicarboxylate metabolism: 8, 4
- Cyanoamino acid metabolism: 8, 1
- Biosynthesis of type II polyketide backbone: 8, 1
- Phenylalanine metabolism, Caprolactam degradation: 8, 3
- Nitrotoluene degradation: 8, 2
- Drug metabolism - cytochrome P450: 8, 2
- D-Glutamine and D-glutamate metabolism: 7, 5
- Galactose metabolism, Amino sugar and nucleotide sugar metabolism: 7, 4
- Tryptophan metabolism: 7, 4
- Steroid degradation: 7, 3
- Taurine and hypotaurine metabolism, Pyruvate metabolism, Methane metabolism, Carbon fixation pathways in prokaryotes: 6, 3
- Arginine and proline metabolism, Carbapenem biosynthesis: 6, 2
- Glyoxylate and dicarboxylate metabolism, Methane metabolism: 6, 3
- Phenylalanine metabolism, Phenylalanine, tyrosine and tryptophan biosynthesis, Tropane, piperidine and pyridine alkaloid biosynthesis: 6, 3
- Ubiquinone and other terpenoid-quinone biosynthesis, Tyrosine metabolism, Phenylalanine, tyrosine and tryptophan biosynthesis, Novobiocin biosynthesis, Isoquinoline alkaloid biosynthesis: 6, 3
- One carbon pool by folate: 6, 4
- Pentose phosphate pathway, Glutathione metabolism: 6, 3
- Alanine, aspartate and glutamate metabolism, Butanoate metabolism: 6, 2
- Fatty acid degradation, Lysine degradation, Benzoate degradation, Tryptophan metabolism, Aminobenzoate degradation, Butanoate metabolism, Carbon fixation pathways in prokaryotes: 6, 3
- beta-Alanine metabolism, Propanoate metabolism, Carbon fixation pathways in prokaryotes: 6, 3
- Phosphonate and phosphinate metabolism: 6, 3
- Xylene degradation: 6, 2
- Biosynthesis of secondary metabolites - unclassified: 6, 2
- alpha-Linolenic acid metabolism: 6, 2
- Starch and sucrose metabolism, Streptomycin biosynthesis: 6, 3
- Alanine, aspartate and glutamate metabolism: 5, 4
- Pyrimidine metabolism, Alanine, aspartate and glutamate metabolism: 5, 4
- Amino sugar and nucleotide sugar metabolism, Peptidoglycan biosynthesis: 5, 3
- Cysteine and methionine metabolism, Sulfur metabolism: 5, 5
- Carbon fixation in photosynthetic organisms: 5, 3
- Fatty acid degradation, Butanoate metabolism: 5, 4
- Benzoate degradation, Aminobenzoate degradation: 5, 2
- Caprolactam degradation: 5, 3
- Monobactam biosynthesis, Lysine biosynthesis: 5, 3
- Biosynthesis of type II polyketide products: 5, 1
- Pentose and glucuronate interconversions, Ascorbate and aldarate metabolism: 4, 3
- Citrate cycle (TCA cycle), Pyruvate metabolism, Glyoxylate and dicarboxylate metabolism, Methane metabolism, Carbon fixation in photosynthetic organisms, Carbon fixation pathways in prokaryotes: 4, 2
- Arginine biosynthesis, Alanine, aspartate and glutamate metabolism, Carbon fixation in photosynthetic organisms: 4, 2
- D-Alanine metabolism: 4, 2
- Citrate cycle (TCA cycle), Propanoate metabolism, Carbon fixation pathways in prokaryotes: 4, 2
- Glycine, serine and threonine metabolism, Monobactam biosynthesis, Cysteine and methionine metabolism, Lysine biosynthesis: 4, 2
- Purine metabolism, Monobactam biosynthesis, Sulfur metabolism: 4, 2
- Cysteine and methionine metabolism, Sulfur metabolism, Biosynthesis of secondary metabolites - other antibiotics: 4, 2
- Glycolysis / Gluconeogenesis, Pyruvate metabolism: 4, 3
- One carbon pool by folate, Folate biosynthesis: 4, 1
- Starch and sucrose metabolism, Amino sugar and nucleotide sugar metabolism: 4, 2
- Pentose phosphate pathway, Carbon fixation in photosynthetic organisms: 4, 2
- Glycolysis / Gluconeogenesis, Carbon fixation in photosynthetic organisms: 4, 2
- Purine metabolism, Alanine, aspartate and glutamate metabolism: 4, 3
- Valine, leucine and isoleucine degradation, Valine, leucine and isoleucine biosynthesis, Glucosinolate biosynthesis: 4, 1
- Citrate cycle (TCA cycle), Glyoxylate and dicarboxylate metabolism, Carbon fixation pathways in prokaryotes: 4, 1
- Glycine, serine and threonine metabolism, Cysteine and methionine metabolism, Methane metabolism: 4, 2
- Glycolysis / Gluconeogenesis, Glycine, serine and threonine metabolism, Methane metabolism: 4, 2
- Taurine and hypotaurine metabolism: 4, 2
- Glycine, serine and threonine metabolism, Cysteine and methionine metabolism, Lysine biosynthesis: 4, 2
- Cysteine and methionine metabolism, Arginine and proline metabolism, Glutathione metabolism: 4, 2
- Benzoate degradation, Butanoate metabolism: 4, 2
- Phenylalanine, tyrosine and tryptophan biosynthesis, Benzoxazinoid biosynthesis: 4, 2
- C5-Branched dibasic acid metabolism: 4, 2
- Cysteine and methionine metabolism, Arginine and proline metabolism, beta-Alanine metabolism, Glutathione metabolism: 4, 2
- Purine metabolism, One carbon pool by folate: 4, 2
- Chlorocyclohexane and chlorobenzene degradation: 4, 2
- Metabolism of xenobiotics by cytochrome P450: 4, 2
- Primary bile acid biosynthesis: 4, 1
- Butanoate metabolism, Carbon fixation pathways in prokaryotes: 4, 2
- Monoterpenoid biosynthesis: 4, 2
- Biosynthesis of secondary metabolites - other antibiotics, Biosynthesis of secondary metabolites - unclassified: 4, 2
- Ascorbate and aldarate metabolism: 3, 3
- Arginine biosynthesis, Purine metabolism, Atrazine degradation: 3, 3
- Citrate cycle (TCA cycle), Pyruvate metabolism, Carbon fixation pathways in prokaryotes: 3, 2
- Tropane, piperidine and pyridine alkaloid biosynthesis: 3, 2
- Methane metabolism, Carbon fixation in photosynthetic organisms: 3, 2
- One carbon pool by folate, Carbon fixation pathways in prokaryotes: 3, 1
- Phenylalanine, tyrosine and tryptophan biosynthesis, Phenazine biosynthesis: 3, 3
- Glycine, serine and threonine metabolism, Cysteine and methionine metabolism: 3, 2
- Arginine biosynthesis, Alanine, aspartate and glutamate metabolism: 3, 2
- Streptomycin biosynthesis, Inositol phosphate metabolism: 3, 2
- Toluene degradation, Aminobenzoate degradation: 3, 2
- Biosynthesis of siderophore group nonribosomal peptides: 3, 3
- Lysine degradation, Tryptophan metabolism: 3, 3
- Phenylalanine metabolism, Styrene degradation: 3, 3
- Furfural degradation: 3, 2
- Fatty acid biosynthesis, Prodigiosin biosynthesis: 3, 3
- Exchange: 2, 0
- Glycolysis / Gluconeogenesis, Purine metabolism, Pyruvate metabolism: 2, 1
- Pyruvate metabolism, Carbon fixation in photosynthetic organisms: 2, 2
- Valine, leucine and isoleucine biosynthesis, Butanoate metabolism, C5-Branched dibasic acid metabolism, Pantothenate and CoA biosynthesis: 2, 2
- Arginine biosynthesis, Alanine, aspartate and glutamate metabolism, D-Glutamine and D-glutamate metabolism, Nitrogen metabolism: 2, 1
- Arginine biosynthesis, Alanine, aspartate and glutamate metabolism, Glyoxylate and dicarboxylate metabolism, Nitrogen metabolism: 2, 2
- Pentose and glucuronate interconversions, Ascorbate and aldarate metabolism, Amino sugar and nucleotide sugar metabolism: 2, 2
- Pentose and glucuronate interconversions, Galactose metabolism, Starch and sucrose metabolism, Amino sugar and nucleotide sugar metabolism, Glycerolipid metabolism: 2, 2
- Starch and sucrose metabolism, Streptomycin biosynthesis, Neomycin, kanamycin and gentamicin biosynthesis: 2, 2
- Alanine, aspartate and glutamate metabolism, Taurine and hypotaurine metabolism: 2, 2
- Lysine degradation, Tropane, piperidine and pyridine alkaloid biosynthesis: 2, 1
- Alanine, aspartate and glutamate metabolism, Cyanoamino acid metabolism: 2, 2
- beta-Alanine metabolism, Pantothenate and CoA biosynthesis: 2, 2
- Glycolysis / Gluconeogenesis, Methane metabolism: 2, 1
- beta-Alanine metabolism, Inositol phosphate metabolism, Propanoate metabolism: 2, 1
- Arginine biosynthesis, Atrazine degradation: 2, 1
- Galactose metabolism, Starch and sucrose metabolism: 2, 2
- Glycine, serine and threonine metabolism, Porphyrin and chlorophyll metabolism: 2, 1
- Glycine, serine and threonine metabolism, Cyanoamino acid metabolism, Glyoxylate and dicarboxylate metabolism, One carbon pool by folate, Methane metabolism: 2, 1
- Cysteine and methionine metabolism, One carbon pool by folate: 2, 1
- Phenazine biosynthesis, Aminobenzoate degradation, Biosynthesis of secondary metabolites - other antibiotics: 2, 1
- Glycolysis / Gluconeogenesis, Fructose and mannose metabolism, Inositol phosphate metabolism, Carbon fixation in photosynthetic organisms: 2, 1
- Valine, leucine and isoleucine degradation, Valine, leucine and isoleucine biosynthesis: 2, 1
- Glycolysis / Gluconeogenesis, Citrate cycle (TCA cycle), Pyruvate metabolism, Butanoate metabolism, Methane metabolism, Carbon fixation pathways in prokaryotes: 2, 2
- Citrate cycle (TCA cycle), Carbon fixation pathways in prokaryotes: 2, 2
- Valine, leucine and isoleucine degradation, Valine, leucine and isoleucine biosynthesis, Pantothenate and CoA biosynthesis, Glucosinolate biosynthesis: 2, 1
- Fatty acid biosynthesis, Fatty acid degradation: 2, 2
- Pentose phosphate pathway, Pentose and glucuronate interconversions, Carbon fixation in photosynthetic organisms: 2, 1
- Ubiquinone and other terpenoid-quinone biosynthesis, Phenylpropanoid biosynthesis, Biosynthesis of secondary metabolites - unclassified: 2, 1
- Phenylalanine, tyrosine and tryptophan biosynthesis, Novobiocin biosynthesis: 2, 2
- Steroid hormone biosynthesis, Steroid degradation: 2, 1
- Lysine biosynthesis, Lysine degradation: 2, 1
- Glyoxylate and dicarboxylate metabolism, Butanoate metabolism: 2, 1
- Retinol metabolism: 2, 1
- Pyruvate metabolism, Propanoate metabolism: 2, 1
- Lysine degradation, Benzoate degradation, Tryptophan metabolism: 2, 1
- Glycine, serine and threonine metabolism, Phenylalanine, tyrosine and tryptophan biosynthesis: 2, 2
- D-Glutamine and D-glutamate metabolism, Peptidoglycan biosynthesis: 2, 2
- Lysine biosynthesis, Peptidoglycan biosynthesis: 2, 1
- Pentose and glucuronate interconversions, Mannose type O-glycan biosynthesis: 2, 1
- Lipopolysaccharide biosynthesis: 2, 1
- Pentose phosphate pathway, Methane metabolism: 2, 1
- Ethylbenzene degradation: 2, 2
- Styrene degradation: 2, 2
- Thiamine metabolism, Terpenoid backbone biosynthesis: 2, 1
- Biosynthesis of ansamycins: 2, 1
- Fluorobenzoate degradation: 2, 1
- Carbon fixation pathways in prokaryotes: 2, 2
- Caffeine metabolism: 2, 1
- Acarbose and validamycin biosynthesis: 2, 1
- Biosynthesis of enediyne antibiotics: 2, 1
- Tetracycline biosynthesis, Biosynthesis of type II polyketide backbone: 2, 1
- Prodigiosin biosynthesis: 2, 1
- Alanine, aspartate and glutamate metabolism, Nitrogen metabolism: 1, 2
- Pyruvate metabolism, Methane metabolism, Carbon fixation pathways in prokaryotes: 1, 1
- Pyruvate metabolism, Carbon fixation in photosynthetic organisms, Carbon fixation pathways in prokaryotes: 1, 1
- Phenylalanine metabolism, Benzoate degradation, Pyruvate metabolism, Dioxin degradation, Xylene degradation: 1, 1
- Arginine biosynthesis, Alanine, aspartate and glutamate metabolism, D-Glutamine and D-glutamate metabolism: 1, 2
- Glutathione metabolism, Carbon fixation pathways in prokaryotes: 1, 1
- Lysine biosynthesis, Pyruvate metabolism: 1, 1
- Pyrimidine metabolism, Starch and sucrose metabolism: 1, 1
- Glycolysis / Gluconeogenesis, Citrate cycle (TCA cycle), Pyruvate metabolism, Carbon fixation in photosynthetic organisms: 1, 1
- Citrate cycle (TCA cycle), Glyoxylate and dicarboxylate metabolism: 1, 1
- Riboflavin metabolism, Folate biosynthesis: 1, 1
- Pyruvate metabolism, Glyoxylate and dicarboxylate metabolism: 1, 1
- Purine metabolism, Sulfur metabolism: 1, 1
- Arginine biosynthesis, Arginine and proline metabolism: 1, 1
- Glycine, serine and threonine metabolism, Methane metabolism: 1, 1
- Chloroalkane and chloroalkene degradation, Methane metabolism: 1, 1
- Phenylalanine metabolism, Phenylalanine, tyrosine and tryptophan biosynthesis: 1, 1
- Alanine, aspartate and glutamate metabolism, Arginine and proline metabolism: 1, 1
- Alanine, aspartate and glutamate metabolism, Tyrosine metabolism, Butanoate metabolism, Nicotinate and nicotinamide metabolism: 1, 1
- Fatty acid biosynthesis, Aflatoxin biosynthesis, Pyruvate metabolism, Propanoate metabolism, Carbon fixation pathways in prokaryotes: 1, 6
- Alanine, aspartate and glutamate metabolism, Amino sugar and nucleotide sugar metabolism: 1, 1
- beta-Alanine metabolism: 1, 1
- Pyrimidine metabolism, beta-Alanine metabolism, Pantothenate and CoA biosynthesis: 1, 1
- Propanoate metabolism, Carbon fixation pathways in prokaryotes: 1, 1
- Glycine, serine and threonine metabolism, Valine, leucine and isoleucine biosynthesis: 1, 1
- D-Alanine metabolism, Peptidoglycan biosynthesis: 1, 1
- Valine, leucine and isoleucine biosynthesis, Pyruvate metabolism: 1, 1
- Valine, leucine and isoleucine degradation, Butanoate metabolism: 1, 1
- Pyrimidine metabolism, One carbon pool by folate: 1, 1
- Citrate cycle (TCA cycle), Pyruvate metabolism, Butanoate metabolism, Carbon fixation pathways in prokaryotes: 1, 1
- Arginine and proline metabolism, beta-Alanine metabolism: 1, 1
- Valine, leucine and isoleucine biosynthesis, Pantothenate and CoA biosynthesis: 1, 1
- Polycyclic aromatic hydrocarbon degradation: 1, 1
- Limonene and pinene degradation: 1, 1
- Streptomycin biosynthesis, Polyketide sugar unit biosynthesis, Acarbose and validamycin biosynthesis, Biosynthesis of vancomycin group antibiotics: 1, 1
- Biosynthesis of vancomycin group antibiotics: 1, 1
- Polyketide sugar unit biosynthesis, Biosynthesis of vancomycin group antibiotics: 1, 1
- Insect hormone biosynthesis: 1, 1
- Pentose phosphate pathway, Glycine, serine and threonine metabolism, Glycerolipid metabolism, Glyoxylate and dicarboxylate metabolism, Methane metabolism: 1, 1
- Tyrosine metabolism, Phenylalanine, tyrosine and tryptophan biosynthesis: 1, 1
- Glycolysis / Gluconeogenesis, Pentose phosphate pathway: 1, 1

Biomass reaction Biomass pseudoreaction: 35 H2O + 35 ATP + 0.04 Cellmembrane + 0.11 Cellwall + 0.028 CofactorPool + 0.02 DNA + 0.012 Glycogen + 0.51 Protein + 0.28 RNA => Biomass + 35 ADP + 35 Orthophosphate + 35 H+